# Cardiolipin Biosynthesis CL(10:0/i-13:0/a-17:0/19:0) (SMP0180833)

Organism: Homo sapiens
Category: Metabolic

## Description
Cardiolipin (CL) is an important component of the inner mitochondrial membrane where it constitutes about 20% of the total lipid composition. It is essential for the optimal function of numerous enzymes that are involved in mitochondrial energy metabolism (Wikipedia). Cardiolipin biosynthesis occurs mainly in the mitochondria, but there also exists an alternative synthesis route for CDP-diacylglycerol that takes place in the endoplasmic reticulum. This second route may supplement this pathway. All membrane-localized enzymes are coloured dark green in the image. First, dihydroxyacetone phosphate (or glycerone phosphate) from glycolysis is used by the cytosolic enzyme glycerol-3-phosphate dehydrogenase [NAD(+)] to synthesize sn-glycerol 3-phosphate. Second, the mitochondrial outer membrane enzyme glycerol-3-phosphate acyltransferase esterifies an acyl-group to the sn-1 position of sn-glycerol 3-phosphate to form 1-acyl-sn-glycerol 3-phosphate (lysophosphatidic acid or LPA). Third, the enzyme 1-acyl-sn-glycerol-3-phosphate acyltransferase converts LPA into phosphatidic acid (PA or 1,2-diacyl-sn-glycerol 3-phosphate) by esterifying an acyl-group to the sn-2 position of the glycerol backbone. PA is then transferred to the inner mitochondrial membrane to continue cardiolipin synthesis. Fourth, magnesium-dependent phosphatidate cytidylyltransferase catalyzes the conversion of PA into CDP-diacylglycerol. Fifth, CDP-diacylglycerol--glycerol-3-phosphate 3-phosphatidyltransferase synthesizes phosphatidylglycerophosphate (PGP). Sixth, phosphatidylglycerophosphatase and protein-tyrosine phosphatase dephosphorylates PGP to form phosphatidylglycerol (PG). Last, cardiolipin synthase catalyzes the synthesis of cardiolipin by transferring a phosphatidyl group from a second CDP-diacylglycerol to PG. It requires a divalent metal cation cofactor.

## References
PMID 16678169, PMID 21173190, PMID 22409430, PMID 18238778, PMID 16460752, PMID 24549054, PMID 7772607, PMID 14702039, PMID 17974005